Generated by homology with MetaCyc database (JunGeng/Microbiota-D3): L-isoleucine biosynthesis I (from threonine)
Organism: Bifidobacterium adolescentis ATCC 15703
3 reactions and 4 genes.

- 2-oxobutanoate + H+ + pyruvate => (S)-2-aceto-2-hydroxybutanoate + CO2 in the system. (S)-2-aceto-2-hydroxybutanoate synthase;acetohydroxybutanoate synthase;pyruvate:2-oxobutanoate acetaldehydetransferase (decarboxylating) (EC 2.2.1.6), encoded by ilvN or BAD_RS01165.
- (S)-2-aceto-2-hydroxybutanoate + NADPH + H+ => (R)-2,3-dihydroxy-3-methylpentanoate + NADP+ in the system. (R)-2,3-dihydroxy-3-methylpentanoate isomeroreductase;(R)-2,3-dihydroxy-3-methylpentanoate:NADP+ oxidoreductase (isomerizing) (EC 1.1.1.86), encoded by ilvC or ilvC.
- (R)-2,3-dihydroxy-3-methylpentanoate => (S)-3-methyl-2-oxopentanoate + H2O in the system. 2,3-dihydroxy-3-methylvalerate hydro-lyase;(R)-2,3-dihydroxy-3-methylpentanoate dehydratase;dihydroxy-acid dehydratase (EC 4.2.1.9), encoded by ilvD.

Genes: ilvD, ilvN, BAD_RS01165, ilvC